One subsystem of AGORA2 Escherichia coli EC1845, a genome-scale metabolic model of Escherichia coli EC1845, version 2.01: 205 reactions and 76 genes (part 1 of 2).

1. 2-Acyl-1-(1-alkenyl)-sn-glycero-3-phosphate hydrolase
   2-Acyl-1-(1-Alkenyl)-Sn-Glycero-3-Phosphate + H2O ⇌ 1-Alkenyl-2-acylglycerol + 2 H+ + phosphate  (cytosol)
   Genes: WP_001302045.1

2. CDPcholine:1-alkenyl-2-acylglycerol cholinephosphotransferase
   1-Alkenyl-2-acylglycerol + CDPcholine ⇌ Choline plasmalogen + CMP + H+  (cytosol)
   Genes: WP_001295633.1

3. Acetyl-CoA:1-alkyl-sn-glycero-3-phosphate 2-O-acetyltransferase
   1-alkyl-sn-glycerol 3-phosphate(1-) + Acetyl-CoA + H+ ⇌ 2-Acetyl-1-alkyl-sn-glycero-3-phosphate + CoA  (cytosol)
   Genes: WP_000989419.1 or ECEC1845_RS14540

4. 14-methyl-hexa-decanoyl-ACP[acyl-carrier-protein] transferase, EC 2.3.1.180
   14-methyl-hexa-decanoyl-ACP + CoA ⇌ acyl carrier protein + fa12coa,Anteiso-C17:0 CoA Anteisoheptadecanoyl-CoA  (cytosol)
   Genes: ECEC1845_RS18550 or ECEC1845_RS19265 or ECEC1845_RS29845
   MetaNetX MNXR53361

5. 2-methylbutanoyl-CoA[acyl-carrier-protein] transferase, EC 2.3.1.180
   2-methylbutanoyl-CoA(4-) + acyl carrier protein ⇌ 2-methylbutanoyl-ACP,2-methylbutyryl-ACP + CoA  (cytosol)
   Genes: ECEC1845_RS18550 or ECEC1845_RS19265 or ECEC1845_RS29845
   MetaNetX MNXR53357

6. 12-methyl-tetra-decanoyl-ACP[acyl-carrier-protein] transferase, EC 2.3.1.180
   12-methyl-tetra-decanoyl-ACP + CoA ⇌ acyl carrier protein + fa4coa,Anteiso-C15:0 CoA Anteisopentadecanoyl-CoA  (cytosol)
   Genes: ECEC1845_RS29845 or ECEC1845_RS18550 or ECEC1845_RS19265
   MetaNetX MNXR53360

7. 2-methylpropionyl-CoA[acyl-carrier-protein] transferase, EC 2.3.1.180
   acyl carrier protein + isobutyryl-CoA(4-) ⇌ 2-methylpropionyl-ACP,isobutyryl-ACP + CoA  (cytosol)
   Genes: ECEC1845_RS19265 or ECEC1845_RS18550 or ECEC1845_RS29845
   MetaNetX MNXR53359

8. 14-methyl-pentadecanoyl-ACP[acyl-carrier-protein] transferase, EC 2.3.1.180
   14-methyl-pentadecanoyl-ACP + CoA ⇌ acyl carrier protein + fa6coa,Iso-C16:0 CoA Isohexadecanoyl-CoA  (cytosol)
   Genes: ECEC1845_RS29845 or ECEC1845_RS19265 or ECEC1845_RS18550
   MetaNetX MNXR53365

9. 15-methyl-hexa-decanoyl-ACP[acyl-carrier-protein] transferase, EC 2.3.1.180
   15-methyl-hexa-decanoyl-ACP + CoA ⇌ acyl carrier protein + fa11coa, Iso-C17:0 CoA Isoheptadecanoyl-CoA  (cytosol)
   Genes: ECEC1845_RS29845 or ECEC1845_RS19265 or ECEC1845_RS18550
   MetaNetX MNXR53363

10. 13-methyl-tetra-decanoyl-ACP[acyl-carrier-protein] transferase, EC 2.3.1.180
   13-methyl-tetra-decanoyl-ACP + CoA ⇌ acyl carrier protein + fa3coa,Iso-C15:0 CoA Isopentadecanoyl-CoA  (cytosol)
   Genes: ECEC1845_RS18550 or ECEC1845_RS19265 or ECEC1845_RS29845
   MetaNetX MNXR53362

11. 12-methyl-tridecanoyl-ACP[acyl-carrier-protein] transferase, EC 2.3.1.180
   12-methyl-tridecanoyl-ACP + CoA ⇌ acyl carrier protein + fa1coa,Iso-C14:0 CoA Isotetradecanoyl-CoA  (cytosol)
   Genes: ECEC1845_RS29845 or ECEC1845_RS19265 or ECEC1845_RS18550
   MetaNetX MNXR53364

12. 3-methylbutanoyl-CoA[acyl-carrier-protein] transferase, EC 2.3.1.180
   acyl carrier protein + Isovaleryl-CoA ⇌ 3-methylbutanoyl-ACP,isovaleryl-ACP + CoA  (cytosol)
   Genes: ECEC1845_RS29845 or ECEC1845_RS19265 or ECEC1845_RS18550
   MetaNetX MNXR53358

13. hexadecanoyl-ACP[acyl-carrier-protein] transferase, EC 2.3.1.180
   CoA + Palmitoyl-ACP (n-C16:0ACP) ⇌ acyl carrier protein + Palmitoyl-CoA (n-C16:0CoA)  (cytosol)
   Genes: ECEC1845_RS29845 or ECEC1845_RS19265 or ECEC1845_RS18550
   MetaNetX MNXR78083

14. stearyl-ACP[acyl-carrier-protein] transferase, EC 2.3.1.180
   CoA + Octadecanoyl-ACP (n-C18:0ACP) ⇌ acyl carrier protein + Stearoyl-CoA (n-C18:0CoA)  (cytosol)
   Genes: ECEC1845_RS29845 or ECEC1845_RS19265 or ECEC1845_RS18550
   MetaNetX MNXR53368

15. tetradecanoyl-ACP[acyl-carrier-protein] transferase, EC 2.3.1.180
   CoA + Myristoyl-ACP (n-C14:0ACP) ⇌ acyl carrier protein + Tetradecanoyl-CoA (n-C14:0CoA)  (cytosol)
   Genes: ECEC1845_RS19265 or ECEC1845_RS18550 or ECEC1845_RS29845
   MetaNetX MNXR53366

16. myristoyl-1-acylglycerol-3-phosphate O-acyltransferase, EC 2.3.1.51
   1-tetradecanoyl-sn-glycerol 3-phosphate + Tetradecanoyl-CoA (n-C14:0CoA) → CoA + 1,2-ditetradecanoyl-sn-glycerol 3-phosphate  (cytosol)
   Genes: ECEC1845_RS07420 or WP_000965712.1
   MetaNetX MNXR94333

17. CDP-diacylglycerol synthetase (n-C14:0), EC 2.7.7.41
   CTP + H+ + 1,2-ditetradecanoyl-sn-glycerol 3-phosphate → CDP-1,2-ditetradecanoylglycerol + Diphosphate  (cytosol)
   Genes: ECEC1845_RS16405 or WP_000922446.1 or WP_000890958.1 or ECEC1845_RS24175
   MetaNetX MNXR82152

18. CDP-Diacylglycerol pyrophostatase (n-C14:0), EC 3.6.1.26
   CDP-1,2-ditetradecanoylglycerol + H2O → CMP + 2 H+ + 1,2-ditetradecanoyl-sn-glycerol 3-phosphate  (cytosol)
   Genes: WP_000708998.1 or ECEC1845_RS02880
   MetaNetX MNXR81884

19. Phosphatidylglycerol synthase (n-C14:0), EC 2.7.8.5
   CDP-1,2-ditetradecanoylglycerol + Glycerol 3-phosphate → CMP + H+ + Phosphatidylglycerophosphate (ditetradecanoyl, n-C14:0)  (cytosol)
   Genes: WP_001160187.1 or ECEC1845_RS16410 or ECEC1845_RS13625
   MetaNetX MNXR69693

20. phosphatidylglycerol phosphate phosphatase (n-C14:0), EC 3.1.3.27
   H2O + Phosphatidylglycerophosphate (ditetradecanoyl, n-C14:0) → Phosphatidylglycerol (ditetradecanoyl, n-C14:0) + phosphate  (cytosol)
   Genes: (ECEC1845_RS22825 or WP_000154043.1) or (ECEC1845_RS16840 or WP_001256538.1)
   MetaNetX MNXR94243

21. myristoyl-cardiolipin synthase, EC 2.7.8.-
   2 Phosphatidylglycerol (ditetradecanoyl, n-C14:0) ⇌ cardiolipin (tetratetradecanoyl, n-C14:0) + Glycerol  (cytosol)
   Genes: ECEC1845_RS17350 or ECEC1845_RS20885
   MetaNetX MNXR94338

22. palmitoyl-cardiolipin synthase, EC 2.7.8.-
   2 Phosphatidylglycerol (dihexadecanoyl, n-C16:0) ⇌ cardiolipin (tetrahexadecanoyl, n-C16:0) + Glycerol  (cytosol)
   Genes: ECEC1845_RS17350 or ECEC1845_RS20885
   MetaNetX MNXR80553

23. stearoyl-cardiolipin synthase, EC 2.7.8.-
   2 Phosphatidylglycerol (dioctadecanoyl, n-C18:0) ⇌ cardiolipin (tetraoctadecanoyl, n-C18:0) + Glycerol  (cytosol)
   Genes: ECEC1845_RS20885 or ECEC1845_RS17350
   MetaNetX MNXR80555

24. anteisopentadecanoyl-cardiolipin synthase, EC 2.7.8.-
   2 Phosphatidylglycerol (12-methyl-tetradecanoyl, anteiso-C15) ⇌ cardiolipin (12-methyl-tetradecanoyl, anteiso-C15) + Glycerol  (cytosol)
   Genes: ECEC1845_RS20885 or ECEC1845_RS17350
   MetaNetX MNXR80560

25. anteisoheptadecanoyl-cardiolipin synthase, EC 2.7.8.-
   2 Phosphatidylglycerol (14-methyl-hexadecanoyl, anteiso-C17) ⇌ cardiolipin (14-methyl-hexadecanoyl, anteiso-C17) + Glycerol  (cytosol)
   Genes: ECEC1845_RS17350 or ECEC1845_RS20885
   MetaNetX MNXR80557

26. isotetradecanoyl-cardiolipin synthase, EC 2.7.8.-
   2 Phosphatidylglycerol (12-methyltridecanoyl, iso-C14) ⇌ cardiolipin (12-methyl-tridecanoyl, iso-C14) + Glycerol  (cytosol)
   Genes: ECEC1845_RS17350 or ECEC1845_RS20885
   MetaNetX MNXR80558

27. isopentadecanoyl-cardiolipin synthase, EC 2.7.8.-
   2 Phosphatidylglycerol (13-methyltetradecanoyl, iso-C15) ⇌ cardiolipin (13-methyl-tetradecanoyl, iso-C15) + Glycerol  (cytosol)
   Genes: ECEC1845_RS17350 or ECEC1845_RS20885
   MetaNetX MNXR80559

28. isohexadecanoyl-cardiolipin synthase, EC 2.7.8.-
   2 Phosphatidylglycerol (14-methylpentadecanoyl, iso-C16) ⇌ cardiolipin (14-methyl-pentadecanoyl, iso-C16) + Glycerol  (cytosol)
   Genes: ECEC1845_RS20885 or ECEC1845_RS17350
   MetaNetX MNXR80561

29. isoheptadecanoyl-cardiolipin synthase, EC 2.7.8.-
   2 Phosphatidylglycerol (15-methyl-hexadecanoyl, iso-C17) ⇌ cardiolipin (15-methyl-hexadecanoyl, iso-C17) + Glycerol  (cytosol)
   Genes: ECEC1845_RS20885 or ECEC1845_RS17350
   MetaNetX MNXR80556

30. Glycerol dehydrogenase, EC 1.1.1.6
   Glycerol + NAD+ → glycerone + H+ + NADH  (cytosol)
   Genes: (ECEC1845_RS22020 or ECEC1845_RS02720 or WP_000374012.1) or (WP_000374012.1 or ECEC1845_RS22020 or ECEC1845_RS02720)
   MetaNetX MNXR69172

31. Glycerol Kinase, EC 2.7.1.30
   ATP + Glycerol → ADP + Glycerol 3-phosphate + H+  (cytosol)
   Genes: ECEC1845_RS02840 or WP_000136788.1
   Rhea 21647; KEGG R00847; MetaNetX MNXR100348

32. glycerol-3-phosphate acyltransferase (C12:0), EC 2.3.1.15
   Dodecanoyl-ACP (n-C12:0ACP) + Glycerol 3-phosphate → 1-acyl-sn-glycerol 3-phosphate(2-) + acyl carrier protein  (cytosol)
   Genes: (WP_001272796.1 or ECEC1845_RS02250) or (ECEC1845_RS07240 and ECEC1845_RS18560)
   MetaNetX MNXR55513

33. 1-tetradecanoyl-sn-glycerol 3-phosphate O-acyltransferase (n-C12:0), EC 2.3.1.51
   1-acyl-sn-glycerol 3-phosphate(2-) + Dodecanoyl-ACP (n-C12:0ACP) → acyl carrier protein + 1,2-didodecanoyl-sn-glycerol 3-phosphate  (cytosol)
   Genes: WP_000965712.1 or ECEC1845_RS07420
   MetaNetX MNXR68311

34. CDP-diacylglycerol synthetase (n-C12:0), EC 2.7.7.41
   CTP + H+ + 1,2-didodecanoyl-sn-glycerol 3-phosphate → CDP-1,2-didodecanoylglycerol + Diphosphate  (cytosol)
   Genes: ECEC1845_RS24175 or WP_000890958.1 or ECEC1845_RS16405 or WP_000922446.1
   MetaNetX MNXR68647

35. CDP-Diacylglycerol pyrophostatase (n-C12:0), EC 3.6.1.26
   CDP-1,2-didodecanoylglycerol + H2O → CMP + 2 H+ + 1,2-didodecanoyl-sn-glycerol 3-phosphate  (cytosol)
   Genes: ECEC1845_RS02880 or WP_000708998.1
   MetaNetX MNXR68488

36. Phosphatidylglycerol synthase (n-C12:0), EC 2.7.8.5
   CDP-1,2-didodecanoylglycerol + Glycerol 3-phosphate → CMP + H+ + Phosphatidylglycerophosphate (didodecanoyl, n-C12:0)  (cytosol)
   Genes: WP_001160187.1 or ECEC1845_RS16410 or ECEC1845_RS13625
   MetaNetX MNXR69692

37. phosphatidylglycerol phosphate phosphatase (n-C14:0), EC 3.1.3.27
   H2O + Phosphatidylglycerophosphate (didodecanoyl, n-C12:0) → Phosphatidylglycerol (didodecanoyl, n-C12:0) + phosphate  (cytosol)
   Genes: (WP_000154043.1 or ECEC1845_RS22825) or (ECEC1845_RS16840 or WP_001256538.1)
   MetaNetX MNXR69680

38. Phosphatidylserine syntase (n-C12:0), EC 2.7.8.8
   CDP-1,2-didodecanoylglycerol + L-serine → CMP + H+ + phosphatidylserine (didodecanoyl, n-C12:0)  (cytosol)
   Genes: ECEC1845_RS09450
   MetaNetX MNXR69812

39. Phosphatidylserine decarboxylase (n-C12:0), EC 4.1.1.65
   H+ + phosphatidylserine (didodecanoyl, n-C12:0) → CO2 + phosphatidylethanolamine (didodecanoyl, n-C12:0)  (cytosol)
   Genes: ECEC1845_RS01585
   MetaNetX MNXR84034

40. Lysophospholipase L1 (2-acylglycerophosphotidate, n-C12:0), EC 3.1.1.5
   1-acyl-sn-glycerol 3-phosphate(2-) + H2O → laurate + Glycerol 3-phosphate + H+  (cytosol)
   Genes: ECEC1845_RS03315 or WP_000487652.1
   MetaNetX MNXR3269

41. glycerol-3-phosphate acyltransferase (C14:0), EC 2.3.1.15
   Glycerol 3-phosphate + Myristoyl-ACP (n-C14:0ACP) → 1-tetradecanoyl-sn-glycerol 3-phosphate + acyl carrier protein  (cytosol)
   Genes: (WP_001272796.1 or ECEC1845_RS02250) or (ECEC1845_RS07240 and ECEC1845_RS18560)
   MetaNetX MNXR69065

42. 1-tetradecanoyl-sn-glycerol 3-phosphate O-acyltransferase (n-C14:0), EC 2.3.1.51
   1-tetradecanoyl-sn-glycerol 3-phosphate + Myristoyl-ACP (n-C14:0ACP) → acyl carrier protein + 1,2-ditetradecanoyl-sn-glycerol 3-phosphate  (cytosol)
   Genes: ECEC1845_RS07420 or WP_000965712.1
   MetaNetX MNXR81582

43. Lysophospholipase L1 (2-acylglycerophosphotidate, n-C14:0), EC 3.1.1.5
   1-tetradecanoyl-sn-glycerol 3-phosphate + H2O → Glycerol 3-phosphate + H+ + tetradecanoate (n-C14:0)  (cytosol)
   Genes: WP_000487652.1 or ECEC1845_RS03315
   MetaNetX MNXR3270

44. glycerol-3-phosphate acyltransferase (C14:1), EC 2.3.1.15
   Glycerol 3-phosphate + cis-tetradec-7-enoyl-[acyl-carrier protein] (n-C14:1) → 1-tetradec-7-enoyl-sn-glycerol 3-phosphate + acyl carrier protein  (cytosol)
   Genes: (WP_001272796.1 or ECEC1845_RS02250) or (ECEC1845_RS18560 and ECEC1845_RS07240)
   MetaNetX MNXR69066

45. 1-tetradec-7-enoyl-sn-glycerol 3-phosphate O-acyltransferase (n-C14:1), EC 2.3.1.51
   1-tetradec-7-enoyl-sn-glycerol 3-phosphate + cis-tetradec-7-enoyl-[acyl-carrier protein] (n-C14:1) → acyl carrier protein + 1,2-ditetradec-7-enoyl-sn-glycerol 3-phosphate  (cytosol)
   Genes: ECEC1845_RS07420 or WP_000965712.1
   MetaNetX MNXR68313

46. CDP-diacylglycerol synthetase (n-C14:1), EC 2.7.7.41
   CTP + H+ + 1,2-ditetradec-7-enoyl-sn-glycerol 3-phosphate → CDP-1,2-ditetradec-7-enoylglycerol + Diphosphate  (cytosol)
   Genes: WP_000922446.1 or ECEC1845_RS16405 or WP_000890958.1 or ECEC1845_RS24175
   MetaNetX MNXR68649

47. CDP-Diacylglycerol pyrophostatase (n-C14:1), EC 3.6.1.26
   CDP-1,2-ditetradec-7-enoylglycerol + H2O → CMP + 2 H+ + 1,2-ditetradec-7-enoyl-sn-glycerol 3-phosphate  (cytosol)
   Genes: ECEC1845_RS02880 or WP_000708998.1
   MetaNetX MNXR68490

48. Phosphatidylglycerol synthase (n-C14:1), EC 2.7.8.5
   CDP-1,2-ditetradec-7-enoylglycerol + Glycerol 3-phosphate → CMP + H+ + Phosphatidylglycerophosphate (ditetradec-7-enoyl, n-C14:1)  (cytosol)
   Genes: ECEC1845_RS13625 or WP_001160187.1 or ECEC1845_RS16410
   MetaNetX MNXR69694

49. phosphatidylglycerol phosphate phosphatase (n-C14:1), EC 3.1.3.27
   H2O + Phosphatidylglycerophosphate (ditetradec-7-enoyl, n-C14:1) → Phosphatidylglycerol (ditetradec-7-enoyl, n-C14:1) + phosphate  (cytosol)
   Genes: (WP_000154043.1 or ECEC1845_RS22825) or (ECEC1845_RS16840 or WP_001256538.1)
   MetaNetX MNXR94244

50. Phosphatidylserine syntase (n-C14:1), EC 2.7.8.8
   CDP-1,2-ditetradec-7-enoylglycerol + L-serine → CMP + H+ + phosphatidylserine (ditetradec-7-enoyl, n-C14:1)  (cytosol)
   Genes: ECEC1845_RS09450
   MetaNetX MNXR69814

51. Phosphatidylserine decarboxylase (n-C14:1), EC 4.1.1.65
   H+ + phosphatidylserine (ditetradec-7-enoyl, n-C14:1) → CO2 + phosphatidylethanolamine (ditetradec-7-enoyl, n-C14:1)  (cytosol)
   Genes: ECEC1845_RS01585
   MetaNetX MNXR94266

52. Lysophospholipase L1 (2-acylglycerophosphotidate, n-C14:1), EC 3.1.1.5
   1-tetradec-7-enoyl-sn-glycerol 3-phosphate + H2O → Glycerol 3-phosphate + H+ + tetradecenoate (n-C14:1)  (cytosol)
   Genes: WP_000487652.1 or ECEC1845_RS03315
   MetaNetX MNXR69333

53. glycerol-3-phosphate acyltransferase (C16:0), EC 2.3.1.15
   Glycerol 3-phosphate + Palmitoyl-ACP (n-C16:0ACP) → 1-hexadecanoyl-sn-glycerol 3-phosphate + acyl carrier protein  (cytosol)
   Genes: (ECEC1845_RS02250 or WP_001272796.1) or (ECEC1845_RS07240 and ECEC1845_RS18560)
   MetaNetX MNXR69067

54. palmitoyl-1-acylglycerol-3-phosphate O-acyltransferase, EC 2.3.1.51
   1-hexadecanoyl-sn-glycerol 3-phosphate + Palmitoyl-CoA (n-C16:0CoA) → CoA + 1,2-dihexadecanoyl-sn-glycerol 3-phosphate  (cytosol)
   Genes: WP_000965712.1 or ECEC1845_RS07420
   MetaNetX MNXR94332

55. CDP-diacylglycerol synthetase (n-C16:0), EC 2.7.7.41
   CTP + H+ + 1,2-dihexadecanoyl-sn-glycerol 3-phosphate → CDP-1,2-dihexadecanoylglycerol + Diphosphate  (cytosol)
   Genes: ECEC1845_RS24175 or ECEC1845_RS16405 or WP_000922446.1 or WP_000890958.1
   MetaNetX MNXR82153

56. CDP-Diacylglycerol pyrophostatase (n-C16:0), EC 3.6.1.26
   CDP-1,2-dihexadecanoylglycerol + H2O → CMP + 2 H+ + 1,2-dihexadecanoyl-sn-glycerol 3-phosphate  (cytosol)
   Genes: ECEC1845_RS02880 or WP_000708998.1
   MetaNetX MNXR81885

57. Phosphatidylglycerol synthase (n-C16:0), EC 2.7.8.5
   CDP-1,2-dihexadecanoylglycerol + Glycerol 3-phosphate → CMP + H+ + Phosphatidylglycerophosphate (dihexadecanoyl, n-C16:0)  (cytosol)
   Genes: ECEC1845_RS13625 or ECEC1845_RS16410 or WP_001160187.1
   MetaNetX MNXR69695

58. phosphatidylglycerol phosphate phosphatase (n-C16:0), EC 3.1.3.27
   H2O + Phosphatidylglycerophosphate (dihexadecanoyl, n-C16:0) → Phosphatidylglycerol (dihexadecanoyl, n-C16:0) + phosphate  (cytosol)
   Genes: (WP_000154043.1 or ECEC1845_RS22825) or (WP_001256538.1 or ECEC1845_RS16840)
   MetaNetX MNXR69683

59. Phosphatidylserine syntase (n-C16:0), EC 2.7.8.8
   CDP-1,2-dihexadecanoylglycerol + L-serine → CMP + H+ + phosphatidylserine (dihexadecanoyl, n-C16:0)  (cytosol)
   Genes: ECEC1845_RS09450
   MetaNetX MNXR69815

60. Phosphatidylserine decarboxylase (n-C16:0), EC 4.1.1.65
   H+ + phosphatidylserine (dihexadecanoyl, n-C16:0) → CO2 + phosphatidylethanolamine (dihexadecanoyl, n-C16:0)  (cytosol)
   Genes: ECEC1845_RS01585
   MetaNetX MNXR69804

61. 1-hexadecanoyl-sn-glycerol 3-phosphate O-acyltransferase (n-C16:0), EC 2.3.1.51
   1-hexadecanoyl-sn-glycerol 3-phosphate + Palmitoyl-ACP (n-C16:0ACP) → acyl carrier protein + 1,2-dihexadecanoyl-sn-glycerol 3-phosphate  (cytosol)
   Genes: ECEC1845_RS07420 or WP_000965712.1
   MetaNetX MNXR81583

62. Lysophospholipase L1 (2-acylglycerophosphotidate, n-C16:0), EC 3.1.1.5
   1-hexadecanoyl-sn-glycerol 3-phosphate + H2O → Glycerol 3-phosphate + H+ + Hexadecanoate (n-C16:0)  (cytosol)
   Genes: WP_000487652.1 or ECEC1845_RS03315
   MetaNetX MNXR69334

63. glycerol-3-phosphate acyltransferase (C16:1), EC 2.3.1.15
   Glycerol 3-phosphate + cis-hexadec-9-enoyl-[acyl-carrier protein] (n-C16:1) → 1-hexadec-9-enoyl-sn-glycerol 3-phosphate + acyl carrier protein  (cytosol)
   Genes: (WP_001272796.1 or ECEC1845_RS02250) or (ECEC1845_RS18560 and ECEC1845_RS07240)
   MetaNetX MNXR82925

64. 1-hexadec-7-enoyl-sn-glycerol 3-phosphate O-acyltransferase (n-C16:1), EC 2.3.1.51
   1-hexadec-9-enoyl-sn-glycerol 3-phosphate + cis-hexadec-9-enoyl-[acyl-carrier protein] (n-C16:1) → acyl carrier protein + 1,2-dihexadec-9-enoyl-sn-glycerol 3-phosphate  (cytosol)
   Genes: ECEC1845_RS07420 or WP_000965712.1
   MetaNetX MNXR81585

65. CDP-diacylglycerol synthetase (n-C16:1), EC 2.7.7.41
   CTP + H+ + 1,2-dihexadec-9-enoyl-sn-glycerol 3-phosphate → CDP-1,2-dihexadec-9-enoylglycerol + Diphosphate  (cytosol)
   Genes: WP_000890958.1 or ECEC1845_RS16405 or WP_000922446.1 or ECEC1845_RS24175
   MetaNetX MNXR68652

66. CDP-Diacylglycerol pyrophostatase (n-C16:1), EC 3.6.1.26
   CDP-1,2-dihexadec-9-enoylglycerol + H2O → CMP + 2 H+ + 1,2-dihexadec-9-enoyl-sn-glycerol 3-phosphate  (cytosol)
   Genes: ECEC1845_RS02880 or WP_000708998.1
   MetaNetX MNXR68493

67. Phosphatidylglycerol synthase (n-C16:1), EC 2.7.8.5
   CDP-1,2-dihexadec-9-enoylglycerol + Glycerol 3-phosphate → CMP + H+ + Phosphatidylglycerophosphate (dihexadec-9-enoyl, n-C16:1)  (cytosol)
   Genes: ECEC1845_RS13625 or ECEC1845_RS16410 or WP_001160187.1
   MetaNetX MNXR69697

68. phosphatidylglycerol phosphate phosphatase (n-C16:1), EC 3.1.3.27
   H2O + Phosphatidylglycerophosphate (dihexadec-9-enoyl, n-C16:1) → Phosphatidylglycerol (dihexadec-9-enoyl, n-C16:1) + phosphate  (cytosol)
   Genes: (WP_000154043.1 or ECEC1845_RS22825) or (ECEC1845_RS16840 or WP_001256538.1)
   MetaNetX MNXR69685

69. Phosphatidylserine syntase (n-C16:1), EC 2.7.8.8
   CDP-1,2-dihexadec-9-enoylglycerol + L-serine → CMP + H+ + phosphatidylserine (dihexadec-9-enoyl, n-C16:1)  (cytosol)
   Genes: ECEC1845_RS09450
   MetaNetX MNXR69816

70. Phosphatidylserine decarboxylase (n-C16:1), EC 4.1.1.65
   H+ + phosphatidylserine (dihexadec-9-enoyl, n-C16:1) → CO2 + phosphatidylethanolamine (dihexadec-9enoyl, n-C16:1)  (cytosol)
   Genes: ECEC1845_RS01585
   MetaNetX MNXR84036

71. Lysophospholipase L1 (2-acylglycerophosphotidate, n-C16:1), EC 3.1.1.5
   1-hexadec-9-enoyl-sn-glycerol 3-phosphate + H2O → Glycerol 3-phosphate + H+ + Hexadecenoate (n-C16:1)  (cytosol)
   Genes: ECEC1845_RS03315 or WP_000487652.1
   MetaNetX MNXR80380

72. glycerol-3-phosphate acyltransferase (C18:0), EC 2.3.1.15
   Glycerol 3-phosphate + Octadecanoyl-ACP (n-C18:0ACP) → 1-octadecanoyl-sn-glycerol 3-phosphate + acyl carrier protein  (cytosol)
   Genes: (ECEC1845_RS02250 or WP_001272796.1) or (ECEC1845_RS18560 and ECEC1845_RS07240)
   MetaNetX MNXR82926

73. stearoyl-1-acylglycerol-3-phosphate O-acyltransferase, EC 2.3.1.51
   1-octadecanoyl-sn-glycerol 3-phosphate + Stearoyl-CoA (n-C18:0CoA) → CoA + 1,2-dioctadecanoyl-sn-glycerol 3-phosphate  (cytosol)
   Genes: ECEC1845_RS07420 or WP_000965712.1
   MetaNetX MNXR94334

74. CDP-diacylglycerol synthetase (n-C18:0), EC 2.7.7.41
   CTP + H+ + 1,2-dioctadecanoyl-sn-glycerol 3-phosphate → CDP-1,2-dioctadecanoylglycerol + Diphosphate  (cytosol)
   Genes: WP_000890958.1 or WP_000922446.1 or ECEC1845_RS16405 or ECEC1845_RS24175
   MetaNetX MNXR82154

75. CDP-Diacylglycerol pyrophostatase (n-C18:0), EC 3.6.1.26
   CDP-1,2-dioctadecanoylglycerol + H2O → CMP + 2 H+ + 1,2-dioctadecanoyl-sn-glycerol 3-phosphate  (cytosol)
   Genes: WP_000708998.1 or ECEC1845_RS02880
   MetaNetX MNXR81886

76. Phosphatidylglycerol synthase (n-C18:0), EC 2.7.8.5
   CDP-1,2-dioctadecanoylglycerol + Glycerol 3-phosphate → CMP + H+ + Phosphatidylglycerophosphate (dioctadecanoyl, n-C18:0)  (cytosol)
   Genes: ECEC1845_RS13625 or ECEC1845_RS16410 or WP_001160187.1
   MetaNetX MNXR69698

77. phosphatidylglycerol phosphate phosphatase (n-C18:0), EC 3.1.3.27
   H2O + Phosphatidylglycerophosphate (dioctadecanoyl, n-C18:0) → Phosphatidylglycerol (dioctadecanoyl, n-C18:0) + phosphate  (cytosol)
   Genes: (ECEC1845_RS22825 or WP_000154043.1) or (ECEC1845_RS16840 or WP_001256538.1)
   MetaNetX MNXR69686

78. Phosphatidylserine syntase (n-C18:0), EC 2.7.8.8
   CDP-1,2-dioctadecanoylglycerol + L-serine → CMP + H+ + phosphatidylserine (dioctadecanoyl, n-C18:0)  (cytosol)
   Genes: ECEC1845_RS09450
   MetaNetX MNXR69817

79. Phosphatidylserine decarboxylase (n-C18:0), EC 4.1.1.65
   H+ + phosphatidylserine (dioctadecanoyl, n-C18:0) → CO2 + phosphatidylethanolamine (dioctadecanoyl, n-C18:0)  (cytosol)
   Genes: ECEC1845_RS01585
   MetaNetX MNXR69806

80. 1-octadecanoyl-sn-glycerol 3-phosphate O-acyltransferase (n-C18:0), EC 2.3.1.51
   1-octadecanoyl-sn-glycerol 3-phosphate + Octadecanoyl-ACP (n-C18:0ACP) → acyl carrier protein + 1,2-dioctadecanoyl-sn-glycerol 3-phosphate  (cytosol)
   Genes: WP_000965712.1 or ECEC1845_RS07420
   MetaNetX MNXR81586

81. Lysophospholipase L1 (2-acylglycerophosphotidate, n-C18:0), EC 3.1.1.5
   1-octadecanoyl-sn-glycerol 3-phosphate + H2O → Glycerol 3-phosphate + H+ + octadecanoate (n-C18:0)  (cytosol)
   Genes: ECEC1845_RS03315 or WP_000487652.1
   MetaNetX MNXR69336

82. glycerol-3-phosphate acyltransferase (C18:1), EC 2.3.1.15
   Glycerol 3-phosphate + cis-octadec-11-enoyl-[acyl-carrier protein] (n-C18:1) → 1-octadec-11-enoyl-sn-glycerol 3-phosphate + acyl carrier protein  (cytosol)
   Genes: (WP_001272796.1 or ECEC1845_RS02250) or (ECEC1845_RS18560 and ECEC1845_RS07240)
   MetaNetX MNXR82928

83. 1-octadec-7-enoyl-sn-glycerol 3-phosphate O-acyltransferase (n-C18:1), EC 2.3.1.51
   1-octadec-11-enoyl-sn-glycerol 3-phosphate + cis-octadec-11-enoyl-[acyl-carrier protein] (n-C18:1) → acyl carrier protein + 1,2-dioctadec-11-enoyl-sn-glycerol 3-phosphate  (cytosol)
   Genes: ECEC1845_RS07420 or WP_000965712.1
   MetaNetX MNXR81588

84. CDP-diacylglycerol synthetase (n-C18:1), EC 2.7.7.41
   CTP + H+ + 1,2-dioctadec-11-enoyl-sn-glycerol 3-phosphate → CDP-1,2-dioctadec-11-enoylglycerol + Diphosphate  (cytosol)
   Genes: ECEC1845_RS24175 or WP_000890958.1 or WP_000922446.1 or ECEC1845_RS16405
   MetaNetX MNXR68654

85. CDP-Diacylglycerol pyrophostatase (n-C18:1), EC 3.6.1.26
   CDP-1,2-dioctadec-11-enoylglycerol + H2O → CMP + 2 H+ + 1,2-dioctadec-11-enoyl-sn-glycerol 3-phosphate  (cytosol)
   Genes: ECEC1845_RS02880 or WP_000708998.1
   MetaNetX MNXR68495

86. Phosphatidylglycerol synthase (n-C18:1), EC 2.7.8.5
   CDP-1,2-dioctadec-11-enoylglycerol + Glycerol 3-phosphate → CMP + H+ + Phosphatidylglycerophosphate (dioctadec-11-enoyl, n-C18:1)  (cytosol)
   Genes: ECEC1845_RS13625 or WP_001160187.1 or ECEC1845_RS16410
   MetaNetX MNXR69699

87. phosphatidylglycerol phosphate phosphatase (n-C18:1), EC 3.1.3.27
   H2O + Phosphatidylglycerophosphate (dioctadec-11-enoyl, n-C18:1) → Phosphatidylglycerol (dioctadec-11-enoyl, n-C18:1) + phosphate  (cytosol)
   Genes: (WP_000154043.1 or ECEC1845_RS22825) or (WP_001256538.1 or ECEC1845_RS16840)
   MetaNetX MNXR69687

88. Phosphatidylserine syntase (n-C18:1), EC 2.7.8.8
   CDP-1,2-dioctadec-11-enoylglycerol + L-serine → CMP + H+ + phosphatidylserine (dioctadec-11-enoyl, n-C18:1)  (cytosol)
   Genes: ECEC1845_RS09450
   MetaNetX MNXR69818

89. Phosphatidylserine decarboxylase (n-C18:1), EC 4.1.1.65
   H+ + phosphatidylserine (dioctadec-11-enoyl, n-C18:1) → CO2 + phosphatidylethanolamine (dioctadec-11-enoyl, n-C18:1)  (cytosol)
   Genes: ECEC1845_RS01585
   MetaNetX MNXR69807

90. Lysophospholipase L1 (2-acylglycerophosphotidate, n-C18:1), EC 3.1.1.5
   1-octadec-11-enoyl-sn-glycerol 3-phosphate + H2O → Glycerol 3-phosphate + H+ + octadecenoate (n-C18:1)  (cytosol)
   Genes: WP_000487652.1 or ECEC1845_RS03315
   MetaNetX MNXR69337

91. anteisopentadecanoyl-glycerol-3-phosphate O-acyltransferase, EC 2.3.1.15
   fa4coa,Anteiso-C15:0 CoA Anteisopentadecanoyl-CoA + Glycerol 3-phosphate + H+ → 1-anteisopentadecanoyl-sn-glycerol 3-phosphate (12-methyl-tetradecanoyl, anteiso-C15) + CoA  (cytosol)
   Genes: (WP_001272796.1 or ECEC1845_RS02250) or (ECEC1845_RS07240 and ECEC1845_RS18560)
   MetaNetX MNXR28666

92. anteisopentadecanoyl-1-acylglycerol-3-phosphate O-acyltransferase, EC 2.3.1.51
   1-anteisopentadecanoyl-sn-glycerol 3-phosphate (12-methyl-tetradecanoyl, anteiso-C15) + fa4coa,Anteiso-C15:0 CoA Anteisopentadecanoyl-CoA → CoA + H+ + 1,2-dianteisopentadecanoyl-sn-glycerol 3-phosphate (12-methyl-tetradecanoyl, anteiso-C15)  (cytosol)
   Genes: ECEC1845_RS07420 or WP_000965712.1
   MetaNetX MNXR28675

93. anteisopentadecanoyl-phosphatidate cytidylyltransferase, EC 2.7.7.41
   CTP + H+ + 1,2-dianteisopentadecanoyl-sn-glycerol 3-phosphate (12-methyl-tetradecanoyl, anteiso-C15) → CDP-1,2-dianteisopentadecanoylglycerol (12-methyl-tetradecanoyl, anteiso-C15) + Diphosphate  (cytosol)
   Genes: ECEC1845_RS24175 or WP_000890958.1 or WP_000922446.1 or ECEC1845_RS16405
   MetaNetX MNXR80505

94. anteisopentadecanoyl-CDPdiacylglycerolsn-glycerol-3-phosphate 3-phosphatidyltransferase, EC 2.7.8.5
   CDP-1,2-dianteisopentadecanoylglycerol (12-methyl-tetradecanoyl, anteiso-C15) + Glycerol 3-phosphate → CMP + H+ + Phosphatidylglycerophosphate (12-methyl-tetradecanoyl, anteiso-C15)  (cytosol)
   Genes: ECEC1845_RS13625 or WP_001160187.1 or ECEC1845_RS16410
   MetaNetX MNXR28720

95. anteisopentadecanoyl-Phosphatidylglycerophosphate phosphohydrolase, EC 3.1.3.27
   H2O + Phosphatidylglycerophosphate (12-methyl-tetradecanoyl, anteiso-C15) → Phosphatidylglycerol (12-methyl-tetradecanoyl, anteiso-C15) + phosphate  (cytosol)
   Genes: (WP_000154043.1 or ECEC1845_RS22825) or (WP_001256538.1 or ECEC1845_RS16840)
   MetaNetX MNXR28726

96. anteisopentadecanoyl-CDPdiacylglycerol-serine O-phosphatidyltransferase, EC 2.7.8.8
   CDP-1,2-dianteisopentadecanoylglycerol (12-methyl-tetradecanoyl, anteiso-C15) + L-serine → CMP + H+ + Phosphatidylserine (12-methyl-tetradecanoyl, anteiso-C15)  (cytosol)
   Genes: ECEC1845_RS09450
   MetaNetX MNXR28687

97. anteisopentadecanoyl-phosphatidylserine decarboxylase, EC 4.1.1.65
   H+ + Phosphatidylserine (12-methyl-tetradecanoyl, anteiso-C15) → CO2 + Phosphatidylethanolamine (12-methyl-tetradecanoyl, anteiso-C15)  (cytosol)
   Genes: ECEC1845_RS01585
   MetaNetX MNXR28693

98. anteisoheptadecanoyl-glycerol-3-phosphate O-acyltransferase, EC 2.3.1.15
   fa12coa,Anteiso-C17:0 CoA Anteisoheptadecanoyl-CoA + Glycerol 3-phosphate → 1-anteisoheptadecanoyl-sn-glycerol 3-phosphate (14-methyl-hexadecanoyl, anteiso-C17) + CoA  (cytosol)
   Genes: (ECEC1845_RS02250 or WP_001272796.1) or (ECEC1845_RS07240 and ECEC1845_RS18560)
   MetaNetX MNXR28663

99. anteisoheptadecanoyl-1-acylglycerol-3-phosphate O-acyltransferase, EC 2.3.1.51
   1-anteisoheptadecanoyl-sn-glycerol 3-phosphate (14-methyl-hexadecanoyl, anteiso-C17) + fa12coa,Anteiso-C17:0 CoA Anteisoheptadecanoyl-CoA → CoA + 1,2-dianteisoheptadecanoyl-sn-glycerol 3-phosphate (14-methyl-hexadecanoyl, anteiso-C17)  (cytosol)
   Genes: ECEC1845_RS07420 or WP_000965712.1
   MetaNetX MNXR28671

100. anteisoheptadecanoyl-phosphatidate cytidylyltransferase, EC 2.7.7.41
   CTP + H+ + 1,2-dianteisoheptadecanoyl-sn-glycerol 3-phosphate (14-methyl-hexadecanoyl, anteiso-C17) → CDP-1,2-dianteisoheptadecanoylglycerol (14-methyl-hexadecanoyl, anteiso-C17) + Diphosphate  (cytosol)
   Genes: WP_000922446.1 or ECEC1845_RS16405 or WP_000890958.1 or ECEC1845_RS24175
   MetaNetX MNXR80502

101. anteisoheptadecanoyl-CDPdiacylglycerolsn-glycerol-3-phosphate 3-phosphatidyltransferase, EC 2.7.8.5
   CDP-1,2-dianteisoheptadecanoylglycerol (14-methyl-hexadecanoyl, anteiso-C17) + Glycerol 3-phosphate → CMP + H+ + Phosphatidylglycerophosphate (14-methyl-hexadecanoyl, anteiso-C17)  (cytosol)
   Genes: WP_001160187.1 or ECEC1845_RS16410 or ECEC1845_RS13625
   MetaNetX MNXR28717

102. anteisoheptadecanoyl-Phosphatidylglycerophosphate phosphohydrolase, EC 3.1.3.27
   H2O + Phosphatidylglycerophosphate (14-methyl-hexadecanoyl, anteiso-C17) → Phosphatidylglycerol (14-methyl-hexadecanoyl, anteiso-C17) + phosphate  (cytosol)
   Genes: (WP_000154043.1 or ECEC1845_RS22825) or (ECEC1845_RS16840 or WP_001256538.1)
   MetaNetX MNXR28723

103. anteisoheptadecanoyl-CDPdiacylglycerol-serine O-phosphatidyltransferase, EC 2.7.8.8
   CDP-1,2-dianteisoheptadecanoylglycerol (14-methyl-hexadecanoyl, anteiso-C17) + L-serine → CMP + H+ + Phosphatidylserine (14-methyl-hexadecanoyl, anteiso-C17)  (cytosol)
   Genes: ECEC1845_RS09450
   MetaNetX MNXR28684

Subsystem: Glycerophospholipid metabolism